One subsystem of KBase model GCF_001586195.1, a genome-scale metabolic model of Solibacillus silvestris: 11 reactions and 10 genes.
The model file names no subsystems; reactions are grouped by the subsystem or pathway that their identifiers have in BiGG, VMH, KEGG or MetaCyc, so a group may be only a fragment of its pathway.

- CoA + apo-ACP <-> Adenosine 3-5-bisphosphate + ACP in the cytosol. CoA:apo-[acyl-carrier-protein] pantetheinephosphotransferase (EC 2.7.8.-, 2.7.8.7), encoded by SOLI23_RS16740.
- ATP + PAN <-> ADP + H+ + 4-phosphopantothenate in the cytosol. ATP:pantothenate 4'-phosphotransferase (EC 2.7.1.33), encoded by SOLI23_RS18825 or SOLI23_RS05560.
- CTP + L-Cysteine + 4-phosphopantothenate -> PPi + CMP + 2 H+ + (R)-4'-Phosphopantothenoyl-L-cysteine in the cytosol. (R)-4'-Phosphopantothenate:L-cysteine ligase (EC 6.3.2.5), encoded by SOLI23_RS05600.
- H+ + (R)-4'-Phosphopantothenoyl-L-cysteine -> CO2 + Phosphopantetheine in the cytosol. N-[(R)-4'-Phosphopantothenoyl]-L-cysteine carboxy-lyase (EC 4.1.1.36), encoded by SOLI23_RS05600.
- ATP + Phosphopantetheine <-> PPi + Dephospho-CoA in the cytosol. ATP:pantetheine-4'-phosphate adenylyltransferase (EC 2.7.7.3), encoded by SOLI23_RS02985.
- ATP + Dephospho-CoA -> ADP + CoA + H+ in the cytosol. ATP:dephospho-CoA 3'-phosphotransferase (EC 2.7.1.24), encoded by SOLI23_RS12285.
- ATP + L-Cysteine + 4-phosphopantothenate -> PPi + AMP + 2 H+ + (R)-4'-Phosphopantothenoyl-L-cysteine in the cytosol. (R)-4'-Phosphopantothenate:L-cysteine ligase (EC 6.3.2.5, 6.3.2.51), encoded by SOLI23_RS05600.
- NADP + Pantoate <-> NADPH + H+ + 2-Dehydropantoate in the cytosol. (R)-Pantoate:NADP+ 2-oxidoreductase (EC 1.1.1.169), encoded by SOLI23_RS08495 or SOLI23_RS03035.
- H2O + 3-Methyl-2-oxobutanoate + 5-10-Methylenetetrahydrofolate <-> Tetrahydrofolate + 2-Dehydropantoate in the cytosol. 5,10-Methylenetetrahydrofolate:3-methyl-2-oxobutanoate hydroxymethyltransferase (EC 2.1.2.11), encoded by SOLI23_RS05125.
- NADPH + H+ + ALCTT <-> NADP + 2,3-Dihydroxy-isovalerate in the cytosol. 2,3-Dihydroxy-3-methylbutanoate:NADP+ oxidoreductase (isomerizing) (EC 1.1.1.86), encoded by SOLI23_RS08495.
- 2,3-Dihydroxy-isovalerate -> H2O + 3-Methyl-2-oxobutanoate in the cytosol. 2,3-Dihydroxy-3-methylbutanoate hydro-lyase (EC 4.2.1.9), encoded by SOLI23_RS08510.

Genes: SOLI23_RS05600, SOLI23_RS08510, SOLI23_RS12285, SOLI23_RS02985, SOLI23_RS16740, SOLI23_RS18825, SOLI23_RS05560, SOLI23_RS08495, SOLI23_RS03035, SOLI23_RS05125

Subsystem: Pantothenate and CoA biosynthesis